L-lysine biosynthesis II in an organism or community that the file does not name
Subsystem of C_scindens_ATCC35704 (cumbof/muODE), a genome-scale metabolic model of an organism or community that the file does not name. It holds 7 reactions and 8 genes.

1. ATP:L-aspartate 4-phosphotransferase (rxn00337_c0), EC 2.7.2.4
   ATP + L-Aspartate ⇌ ADP + 4-Phospho-L-aspartate  (cytosol)
   Genes: CP036170_1_25 or CP036170_1_2998

2. L-Aspartate-4-semialdehyde:NADP+ oxidoreductase (phosphorylating) (rxn01643_c0), EC 1.2.1.11
   Phosphate + NADP + L-Aspartate4-semialdehyde ⇌ H+ + NADPH + 4-Phospho-L-aspartate  (cytosol)
   Genes: CP036170_1_3163

3. L-Aspartate-4-semialdehyde hydro-lyase (adding pyruvate and cyclizing) (rxn01644_c0), EC 4.3.3.7
   Pyruvate + L-Aspartate4-semialdehyde → H2O + H+ + (2S,4S)-4-Hydroxy-2,3,4,5-tetrahydrodipicolinate  (cytosol)
   Genes: CP036170_1_37

4. 2,3,4,5-Tetrahydrodipicolinate:NAD+ oxidoreductase (rxn02928_c0), EC 1.17.1.8
   H+ + NADH + (2S,4S)-4-Hydroxy-2,3,4,5-tetrahydrodipicolinate → H2O + NAD + tetrahydrodipicolinate  (cytosol)
   Genes: CP036170_1_340 or CP036170_1_36

5. 2,3,4,5-Tetrahydrodipicolinate:NADP+ oxidoreductase (rxn02929_c0), EC 1.17.1.8
   H+ + NADPH + (2S,4S)-4-Hydroxy-2,3,4,5-tetrahydrodipicolinate → H2O + NADP + tetrahydrodipicolinate  (cytosol)
   Genes: CP036170_1_340 or CP036170_1_36

6. LL-2,6-Diaminoheptanedioate 2-epimerase (rxn01974_c0), EC 5.1.1.7
   LL-2,6-Diaminopimelate ⇌ meso-2,6-Diaminopimelate  (cytosol)
   Genes: CP036170_1_1608 or CP036170_1_2135

7. meso-2,6-diaminoheptanedioate carboxy-lyase (L-lysine-forming) (rxn00313_c0), EC 4.1.1.20
   H+ + meso-2,6-Diaminopimelate → CO2 + L-Lysine  (cytosol)

Genes: CP036170_1_25, CP036170_1_2998, CP036170_1_3163, CP036170_1_37, CP036170_1_1608, CP036170_1_2135, CP036170_1_340, CP036170_1_36